Purine catabolism in Streptococcus mutans TCI 85
Subsystem of AGORA2 Streptococcus mutans TCI 85, a genome-scale metabolic model of Streptococcus mutans TCI 85, version 2.01. It holds 17 reactions and 19 genes.

1. 5aizc decarboxylase (5AIZCDC), EC 4.1.1.21
   5-amino-1-(5-phospho-D-ribosyl)imidazole-4-carboxylate + H+ -> 5-amino-1-(5-phospho-D-ribosyl)imidazole + CO2  (cytosol)
   Genes: (K5G_RS0100265 and K5G_RS0100260) or K5G_RS0100265 or K5G_RS0100260

2. 5-Hydroxyisourate amidohydrolase (5HISAH)
   5-Hydroxyisourate + H2O <-> 5-Hydroxy-2-oxo-4-ureido-2,5-dihydro-1H-imidazole-5-carboxylate + H+  (cytosol)
   Genes: K5G_RS0105510 or WP_002269340.1

3. Adenosine Deaminase (ADA), EC 3.5.4.4
   Adenosine + H2O + H+ -> Inosine + Ammonium  (cytosol)
   Genes: WP_002267283.1 or K5G_RS0105895

4. Purine-Nucleoside Phosphorylase (Inosine) (PUNP5), EC 2.4.2.1, 2.4.2.15
   Inosine + phosphate <-> Hypoxanthine + alpha-D-Ribose 1-phosphate  (cytosol)
   Genes: (K5G_RS0105580 or K5G_RS0105590) or (WP_019322970.1 or WP_002279583.1 or deoD [WP_002263215.1])

5. Purine-Nucleoside Phosphorylase (Deoxyinosine) (PUNP6), EC 2.4.2.1, 2.4.2.4
   Deoxyinosine + phosphate <-> 2-Deoxy-D-ribose 1-phosphate + Hypoxanthine  (cytosol)
   Genes: (K5G_RS0105580 or K5G_RS0105590) or (WP_019322970.1 or WP_002279583.1 or deoD [WP_002263215.1])

6. Purine-Nucleoside Phosphorylase (Deoxyadenosine) (PUNP2), EC 2.4.2.1
   2-deoxyadenosine + phosphate <-> 2-Deoxy-D-ribose 1-phosphate + Adenine  (cytosol)
   Genes: (K5G_RS0105580 or K5G_RS0105590) or (WP_019322970.1 or WP_002279583.1 or deoD [WP_002263215.1])

7. Purine-Nucleoside Phosphorylase (Deoxyguanosine) (PUNP4), EC 2.4.2.1, 2.4.2.4
   Deoxyguanosine + phosphate <-> 2-Deoxy-D-ribose 1-phosphate + Guanine  (cytosol)
   Genes: (K5G_RS0105580 or K5G_RS0105590) or (WP_019322970.1 or deoD [WP_002263215.1] or WP_002279583.1)

8. Guanine Deaminase (GUAD), EC 3.5.4.3
   Guanine + H2O + H+ -> Ammonium + Xanthine  (cytosol)
   Genes: WP_002267283.1 or K5G_RS0105895

9. Xanthine hydrolysis (XNTHNH)
   H2O + Xanthine <-> 5-Ureido-4-imidazole carboxylate + H+  (cytosol)
   Genes: K5G_RS0105535

10. 5-Ureido-4-imidazole carboxylate hydrolase (UICH)
   5-Ureido-4-imidazole carboxylate + H2O + 2 H+ <-> 4-Amino-5-imidazolecarboxylic acid + CO2 + Ammonium  (cytosol)
   Genes: WP_002262731.1 or K5G_RS0101145

11. Xanthine phosphoribosyltransferase, reversible (XPPTr), EC 2.4.2.22, 2.4.2.8
   Diphosphate + Xanthosine 5-phosphate <-> 5-Phospho-alpha-D-ribose 1-diphosphate + Xanthine  (cytosol)
   Genes: K5G_RS0100060 or hpt [WP_002262637.1]

12. Purine-Nucleoside Phosphorylase (Guanosine) (PUNP3), EC 2.4.2.1, 2.4.2.15
   Guanosine + phosphate <-> Guanine + alpha-D-Ribose 1-phosphate  (cytosol)
   Genes: (K5G_RS0105580 or K5G_RS0105590) or (deoD [WP_002263215.1] or WP_002279583.1 or WP_019322970.1)

13. Purine nucleoside:orthophosphate ribosyltransferase (PNSDOPRT)
   Nebularine + phosphate <-> Purine + alpha-D-Ribose 1-phosphate  (cytosol)
   Genes: WP_019322970.1 or deoD [WP_002263215.1] or WP_002279583.1

14. Urate-3-ribonucleoside:orthophosphate D-ribosyltransferase (URNRT)
   phosphate + Urate-3-ribonucleoside <-> alpha-D-Ribose 1-phosphate + Urate  (cytosol)
   Genes: K5G_RS0105095 or WP_002281280.1

15. N-Formiminoglycine hydroxylase (FGLYH)
   N-Formimidoylglycine <-> 4-Imidazolone + H2O + H+  (cytosol)
   Genes: K5G_RS0105535

16. 5-Nucleotidase (IMP) (NTD11), EC 3.1.3.5, 3.1.3.99
   H2O + IMP -> Inosine + phosphate  (cytosol)
   Genes: K5G_RS0105505

17. Ureidoglycine aminohydrolase (URDGLYAH), EC 3.5.3.26
   H2O + Ureidoglycine <-> Ammonium + (-)-Ureidoglycolate  (cytosol)
   Genes: K5G_RS0101145 or WP_002262731.1

Genes: K5G_RS0100265, K5G_RS0100260, K5G_RS0105510, WP_002269340.1, WP_002267283.1, K5G_RS0105895, K5G_RS0105535, K5G_RS0105505, WP_019322970.1, deoD, WP_002279583.1, K5G_RS0105580, K5G_RS0105590, WP_002262731.1, K5G_RS0101145, K5G_RS0105095, WP_002281280.1, K5G_RS0100060, hpt